Alanine and Aspartate Metabolism in an organism or community that the file does not name
Subsystem of LF_bin_3_pep (JianfengLiu1/Biohydrogen_GEMs_iMeta), a genome-scale metabolic model of an organism or community that the file does not name. It holds 3 reactions and 2 genes.
The model file names no subsystems; reactions are grouped by the subsystem or pathway that their identifiers have in BiGG, VMH, KEGG or MetaCyc, so a group may be only a fragment of its pathway.

1. Alanine racemase, EC 5.1.1.1
   L-Alanine ⇌ D-Alanine  (cytosol)
   Genes: LF_bin_3_GM001314
   Rhea 20249, 20250; KEGG R00401; MetaNetX MNXR95693

2. Aspartate transaminase, EC 2.6.1.1
   2-Oxoglutarate + L-Aspartate ⇌ L-Glutamate + Oxaloacetate  (cytosol)
   Genes: LF_bin_3_GM000857
   Rhea 21824, 21825; KEGG R00355; MetaNetX MNXR96079

3. Asparagine synthetase
   L-Aspartate + ATP + Ammonia → ADP + L-Asparagine + Phosphate  (cytosol)